A KEGG organism pathway
Organism: Arthrobacter sp. FB24 (Prokaryotes > Bacteria > Actinomycetota > Arthrobacter)
The steps and any description are KEGG's general ones. This genome's genes are matched to them by orthology.

[Genes]
- Arth_0012: Peptidylprolyl isomerase [K03767; EC 5.2.1.8]

This pathway is Viral life cycle - HIV-1 - Arthrobacter sp. FB24.
KEGG pathway art03250
Class: Genetic Information Processing > Information processing in viruses
